acrylate degradation in Flavonifractor plautii
Subsystem of YL31 (AGStecher/OMM12-Resource), a genome-scale metabolic model of Flavonifractor plautii. It holds 7 reactions and 2 genes.

reaction | equation | compartment | EC | gene rule | PMID
3-Hydroxypropionyl-CoA hydro-lyase | 3-Hydroxypropanoyl-CoA <-> H2O + Acrylyl-CoA | cytosol | 4.2.1.116 | QQR04801_1 | -
rxn02260 | H2O + 3-Hydroxypropanoyl-CoA -> 2 H+ + CoA + Hydracrylic acid | cytosol | 3.1.2.4 | QQR04801_1 | -
3-hydroxypropanoate:NAD+ oxidoreductase | NAD + Hydracrylic acid <-> H+ + NADH + 3-Oxopropanoate | cytosol | 1.1.1.59 | QQR04685_1 | -
rxn02261 | H2O + 3-Hydroxypropanoyl-CoA -> 2 H+ + CoA + Hydracrylic acid | cytosol | 3.1.2.4 | QQR04801_1 | -
3-Hydroxy-2-methylpropanoyl-CoA hydrolase | H2O + 3-Hydroxyisobutyryl-CoA -> 2 H+ + CoA + 3-Hydroxyisobutyrate | cytosol | 3.1.2.4 | QQR04801_1 | -
(S)-3-Hydroxyisobutyryl-CoA hydrolase | H2O + (S)-3-Hydroxyisobutyryl-CoA -> H+ + CoA + 3-Hydroxyisobutyrate | cytosol | 3.1.2.4 | QQR04801_1 | -
3-Hydroxy-2-methylpropanoyl-CoA hydrolase | H2O + 3-Hydroxyisobutyryl-CoA -> 2 H+ + CoA + (2R)-3-hydroxy-2-methylpropanoate | cytosol | 3.1.2.4 | QQR04801_1 | -

Genes: QQR04685_1, QQR04801_1